AGORA2 Streptococcus agalactiae MRI Z1 035: Transport, extracellular (part 1 of 3)
Organism: Streptococcus agalactiae MRI Z1 035
454 reactions and 113 genes.

reaction | equation | compartment | EC | gene rule | PMID
1HIBUPGLU_St2: Glucuronate transport in via proton symport (in),1-hydroxy S-ibuprofen-glucuronide | 1-hydroxy S-ibuprofen-glucuronide [extracellular space] + H+ [extracellular space] → 1-hydroxy S-ibuprofen-glucuronide [cytosol] + H+ [cytosol] | several | - | - | -
1HIBUP_Ste: beta-glucuronidase reaction product export,1-hydroxy S-ibuprofen | 1-hydroxy S-ibuprofen [cytosol] → 1-hydroxy S-ibuprofen [extracellular space] | several | - | - | -
1HMDGLUCt2: Glucuronate transport in via proton symport 1-OH-midazolam-glucuronide | 1-OH-midazolam-glucuronide [extracellular space] + H+ [extracellular space] → 1-OH-midazolam-glucuronide [cytosol] + H+ [cytosol] | several | - | - | -
1OHMDZte: beta-glucuronidase reaction product export 1-OH-midazolam | 1-OH-midazolam [cytosol] → 1-OH-midazolam [extracellular space] | several | - | - | -
2HATVACIDGLUCt2: Glucuronate transport in via proton symport 2-hydroxy-atorvastatin-acyl-glucuronide | 2-hydroxy-atorvastatin-acyl-glucuronide [extracellular space] + H+ [extracellular space] → 2-hydroxy-atorvastatin-acyl-glucuronide [cytosol] + H+ [cytosol] | several | - | - | -
2HATVACIDte: beta-glucuronidase reaction product export 2-hydroxy-atorvastatin-acid / ortho-hydroxy-atorvastatin acid | 2-hydroxy-atorvastatin-acid / ortho-hydroxy-atorvastatin acid [cytosol] → 2-hydroxy-atorvastatin-acid / ortho-hydroxy-atorvastatin acid [extracellular space] | several | - | - | -
2HATVLACGLUCt2: Glucuronate transport in via proton symport 2-hydroxy-atorvastatin-lactone-glucuronide | 2-hydroxy-atorvastatin-lactone-glucuronide [extracellular space] + H+ [extracellular space] → 2-hydroxy-atorvastatin-lactone-glucuronide [cytosol] + H+ [cytosol] | several | - | - | -
2HATVLACte: beta-glucuronidase reaction product export 2-hydroxy-atorvastatin-lactone / ortho-hydroxy-atorvastatin lactone | 2-hydroxy-atorvastatin-lactone / ortho-hydroxy-atorvastatin lactone [cytosol] → 2-hydroxy-atorvastatin-lactone / ortho-hydroxy-atorvastatin lactone [extracellular space] | several | - | - | -
2HIBUPGLU_St2: Glucuronate transport in via proton symport (in),2-hydroxy S-ibuprofen-glucuronide | 2-hydroxy S-ibuprofen-glucuronide [extracellular space] + H+ [extracellular space] → 2-hydroxy S-ibuprofen-glucuronide [cytosol] + H+ [cytosol] | several | - | - | -
2HIBUP_Ste: beta-glucuronidase reaction product export,2-hydroxy-S-ibuprofen | 2-hydroxy-S-ibuprofen [cytosol] → 2-hydroxy-S-ibuprofen [extracellular space] | several | - | - | -
2OH_CBZ_GLCt2: Glucuronate transport in via proton symport 2-Hydroxy Carbamazepine Glucuronide | 2-Hydroxy Carbamazepine Glucuronide [extracellular space] + H+ [extracellular space] → 2-Hydroxy Carbamazepine Glucuronide [cytosol] + H+ [cytosol] | several | - | - | -
2OH_CBZte: beta-glucuronidase reaction product export 2-Hydroxycarbamazepine | 2-Hydroxycarbamazepine [cytosol] → 2-Hydroxycarbamazepine [extracellular space] | several | - | - | -
2OH_MTZ_GLCt2: Glucuronate transport in via proton symport 2-Hydroxymetronidazole Glucuronide | 2-Hydroxymetronidazole Glucuronide [extracellular space] + H+ [extracellular space] → 2-Hydroxymetronidazole Glucuronide [cytosol] + H+ [cytosol] | several | - | - | -
2OH_MTZte: beta-glucuronidase reaction product export 2-Hydroxymetronidazole | 2-Hydroxymetronidazole [cytosol] → 2-Hydroxymetronidazole [extracellular space] | several | - | - | -
3HIBUPGLU_St2: Glucuronate transport in via proton symport (in),3-hydroxy S-ibuprofen-glucuronide | 3-hydroxy S-ibuprofen-glucuronide [extracellular space] + H+ [extracellular space] → 3-hydroxy S-ibuprofen-glucuronide [cytosol] + H+ [cytosol] | several | - | - | -
3HIBUP_Ste: beta-glucuronidase reaction product export,3-hydroxy S-ibuprofen | 3-hydroxy S-ibuprofen [cytosol] → 3-hydroxy S-ibuprofen [extracellular space] | several | - | - | -
3MEACMPte: beta-glucuronidase reaction product export 3-methoxy-acetaminophen | 3-methoxy-acetaminophen [cytosol] → 3-methoxy-acetaminophen [extracellular space] | several | - | - | -
3OH_CBZ_GLCt2: Glucuronate transport in via proton symport 3-Hydroxy Carbamazepine Glucuronide | 3-Hydroxy Carbamazepine Glucuronide [extracellular space] + H+ [extracellular space] → 3-Hydroxy Carbamazepine Glucuronide [cytosol] + H+ [cytosol] | several | - | - | -
3OH_CBZte: beta-glucuronidase reaction product export 3-Hydroxycarbamazepine | 3-Hydroxycarbamazepine [cytosol] → 3-Hydroxycarbamazepine [extracellular space] | several | - | - | -
3OH_DLOR_GLCt2: Glucuronate transport in via proton symport 3-Hydroxydesloratadine Glucuronide | 3-Hydroxydesloratadine Glucuronide [extracellular space] + H+ [extracellular space] → 3-Hydroxydesloratadine Glucuronide [cytosol] + H+ [cytosol] | several | - | - | -
3OH_DLORte: beta-glucuronidase reaction product export 3-Hydroxydesloratadine | 3-Hydroxydesloratadine [cytosol] → 3-Hydroxydesloratadine [extracellular space] | several | - | - | -
3OH_MDEA_GLCt2: Glucuronate transport in via proton symport 3-Hydroxy N-Desethylamiodarone Glucuronide (3-Hydroxy_MDEA_Glc) (M15) | 3-Hydroxy N-Desethylamiodarone Glucuronide (3-Hydroxy_MDEA_Glc) (M15) [extracellular space] + H+ [extracellular space] → 3-Hydroxy N-Desethylamiodarone Glucuronide (3-Hydroxy_MDEA_Glc) (M15) [cytosol] + H+ [cytosol] | several | - | - | -
3OH_MDEAte: beta-glucuronidase reaction product export 3-Hydroxy N-Desethylamiodarone (3-Hydroxy_MDEA) (M8) | 3-Hydroxy N-Desethylamiodarone (3-Hydroxy_MDEA) (M8) [cytosol] → 3-Hydroxy N-Desethylamiodarone (3-Hydroxy_MDEA) (M8) [extracellular space] | several | - | - | -
3OH_MXN_GLCt2: Glucuronate transport in via proton symport 3-Hydroxymorphinan O-Glucuronide | 3-Hydroxymorphinan O-Glucuronide [extracellular space] + H+ [extracellular space] → 3-Hydroxymorphinan O-Glucuronide [cytosol] + H+ [cytosol] | several | - | - | -
3OH_MXNte: beta-glucuronidase reaction product export 3-Hydroxymorphinan | 3-Hydroxymorphinan [cytosol] → 3-Hydroxymorphinan [extracellular space] | several | - | - | -
4DH_TPNO_1GLCt2: Glucuronate transport in via proton symport 4-Dehydroxytempol 1-O-Glucuronide | 4-Dehydroxytempol 1-O-Glucuronide [extracellular space] + H+ [extracellular space] → 4-Dehydroxytempol 1-O-Glucuronide [cytosol] + H+ [cytosol] | several | - | - | -
4DH_TPNOte: beta-glucuronidase reaction product export 4-Dehydroxytempol | 4-Dehydroxytempol [cytosol] → 4-Dehydroxytempol [extracellular space] | several | - | - | -
4HMDGLUCt2: Glucuronate transport in via proton symport 4-OH-midazolam-glucuronide | 4-OH-midazolam-glucuronide [extracellular space] + H+ [extracellular space] → 4-OH-midazolam-glucuronide [cytosol] + H+ [cytosol] | several | - | - | -
4OHMDZte: beta-glucuronidase reaction product export 4-OH-midazolam | 4-OH-midazolam [cytosol] → 4-OH-midazolam [extracellular space] | several | - | - | -
4OH_DCF_GLCt2: Glucuronate transport in via proton symport 4-Hydroxydiclofenac Glucuronide | 4-Hydroxydiclofenac Glucuronide [extracellular space] + H+ [extracellular space] → 4-Hydroxydiclofenac Glucuronide [cytosol] + H+ [cytosol] | several | - | - | -
4OH_DCFte: beta-glucuronidase reaction product export 4-Hydroxydiclofenac | 4-Hydroxydiclofenac [cytosol] → 4-Hydroxydiclofenac [extracellular space] | several | - | - | -
4OH_KP_GLCt2: Glucuronate transport in via proton symport 4-Hydroxybenzyl Ketoprofen Glucuronide | 4-Hydroxybenzyl Ketoprofen Glucuronide [extracellular space] + H+ [extracellular space] → 4-Hydroxybenzyl Ketoprofen Glucuronide [cytosol] + H+ [cytosol] | several | - | - | -
4OH_KPte: beta-glucuronidase reaction product export 4-Hydroxybenzyl Ketoprofen | 4-Hydroxybenzyl Ketoprofen [cytosol] → 4-Hydroxybenzyl Ketoprofen [extracellular space] | several | - | - | -
4OH_LEVOLE_GLCt2: Glucuronate transport in via proton symport 4-Hydroxy Levamisole Glucuronide | 4-Hydroxy Levamisole Glucuronide [extracellular space] + H+ [extracellular space] → 4-Hydroxy Levamisole Glucuronide [cytosol] + H+ [cytosol] | several | - | - | -
4OH_LEVOLEte: beta-glucuronidase reaction product export 4-Hydroxy Levamisole (M1) | 4-Hydroxy Levamisole (M1) [cytosol] → 4-Hydroxy Levamisole (M1) [extracellular space] | several | - | - | -
4OH_METH_GLCt2: Glucuronate transport in via proton symport 4-Hydroxymethamphetamine Glucuronide | 4-Hydroxymethamphetamine Glucuronide [extracellular space] + H+ [extracellular space] → 4-Hydroxymethamphetamine Glucuronide [cytosol] + H+ [cytosol] | several | - | - | -
4OH_METHte: beta-glucuronidase reaction product export 4-Hydroxymethamphetamine | 4-Hydroxymethamphetamine [cytosol] → 4-Hydroxymethamphetamine [extracellular space] | several | - | - | -
4OH_PROPL_GLCt2: Glucuronate transport in via proton symport 4-Hydroxypropranolol Glucuronide | 4-Hydroxypropranolol Glucuronide [extracellular space] + H+ [extracellular space] → 4-Hydroxypropranolol Glucuronide [cytosol] + H+ [cytosol] | several | - | - | -
4OH_PROPLte: beta-glucuronidase reaction product export 4-Hydroxypropanolol | 4-Hydroxypropanolol [cytosol] → 4-Hydroxypropanolol [extracellular space] | several | - | - | -
4OH_TRZ_GLCt2: Glucuronate transport in via proton symport 4-Hydroxy Triazolam Glucuronide | 4-Hydroxy Triazolam Glucuronide [extracellular space] + H+ [extracellular space] → 4-Hydroxy Triazolam Glucuronide [cytosol] + H+ [cytosol] | several | - | - | -
4OH_TRZte: beta-glucuronidase reaction product export 4-Hydroxytriazolam | 4-Hydroxytriazolam [cytosol] → 4-Hydroxytriazolam [extracellular space] | several | - | - | -
4OH_VCZ_GLCt2: Glucuronate transport in via proton symport 4-Hydroxyvoriconazole Glucuronide | 4-Hydroxyvoriconazole Glucuronide [extracellular space] + H+ [extracellular space] → 4-Hydroxyvoriconazole Glucuronide [cytosol] + H+ [cytosol] | several | - | - | -
4OH_VCZte: beta-glucuronidase reaction product export 4-Hydroxyvoriconazole | 4-Hydroxyvoriconazole [cytosol] → 4-Hydroxyvoriconazole [extracellular space] | several | - | - | -
5OHFVSGLUt2: Glucuronate transport in via proton symport 5-hydroxy-fluvastatin-glucuronide | 5-hydroxy-fluvastatin-glucuronide [extracellular space] + H+ [extracellular space] → 5-hydroxy-fluvastatin-glucuronide [cytosol] + H+ [cytosol] | several | - | - | -
5OHFVSte: beta-glucuronidase reaction product export 5-hydroxy-fluvastatin | 5-hydroxy-fluvastatin [cytosol] → 5-hydroxy-fluvastatin [extracellular space] | several | - | - | -
5OH_SULFP_GLCt2: Glucuronate transport in via proton symport 5-Hydroxy-Sulfapyridine-O-Glucuronide | 5-Hydroxy-Sulfapyridine-O-Glucuronide [extracellular space] + H+ [extracellular space] → 5-Hydroxy-Sulfapyridine-O-Glucuronide [cytosol] + H+ [cytosol] | several | - | - | -
5OH_SULFPte: beta-glucuronidase reaction product export 5-Hydroxy-Sulfapyridine | 5-Hydroxy-Sulfapyridine [cytosol] → 5-Hydroxy-Sulfapyridine [extracellular space] | several | - | - | -
6BHGLZGLCt2: Glucuronate transport in via proton symport 6-beta-OH-gliclazide-glucuronide | 6-beta-OH-gliclazide-glucuronide [extracellular space] + H+ [extracellular space] → 6-beta-OH-gliclazide-glucuronide [cytosol] + H+ [cytosol] | several | - | - | -
6BHGLZte: beta-glucuronidase reaction product export 6-beta-OH-gliclazide | 6-beta-OH-gliclazide [cytosol] → 6-beta-OH-gliclazide [extracellular space] | several | - | - | -
6OHFVSGLUt2: Glucuronate transport in via proton symport 6-hydroxy-fluvastatin-glucuronide | 6-hydroxy-fluvastatin-glucuronide [extracellular space] + H+ [extracellular space] → 6-hydroxy-fluvastatin-glucuronide [cytosol] + H+ [cytosol] | several | - | - | -
6OHFVSte: beta-glucuronidase reaction product export 6-hydroxy-fluvastatin | 6-hydroxy-fluvastatin [cytosol] → 6-hydroxy-fluvastatin [extracellular space] | several | - | - | -
7BHGLZGLCt2: Glucuronate transport in via proton symport (in),7-beta-OH-gliclazide-glucuronide | 7-beta-OH-gliclazide-glucuronide [extracellular space] + H+ [extracellular space] → 7-beta-OH-gliclazide-glucuronide [cytosol] + H+ [cytosol] | several | - | - | -
7BHGLZte: beta-glucuronidase reaction product export,7-beta-OH-gliclazide | 7-beta-OH-gliclazide [cytosol] → 7-beta-OH-gliclazide [extracellular space] | several | - | - | -
7OH_EFV_GLCt2: Glucuronate transport in via proton symport 7-hydroxy-Efavirenz Glucuronide | 7-hydroxy-Efavirenz Glucuronide [extracellular space] + H+ [extracellular space] → 7-hydroxy-Efavirenz Glucuronide [cytosol] + H+ [cytosol] | several | - | - | -
7OH_EFVte: beta-glucuronidase reaction product export 7-hydroxy-Efavirenz | 7-hydroxy-Efavirenz [cytosol] → 7-hydroxy-Efavirenz [extracellular space] | several | - | - | -
814DIOH_EFV_GLCt2: Glucuronate transport in via proton symport 8 14-Dihydroxyefavirenz Glucuronide | 8,14-Dihydroxyefavirenz Glucuronide [extracellular space] + H+ [extracellular space] → 8,14-Dihydroxyefavirenz Glucuronide [cytosol] + H+ [cytosol] | several | - | - | -
814DIOH_EFVte: beta-glucuronidase reaction product export 8 14-Dihydroxyefavirenz | 8,14-Dihydroxyefavirenz [cytosol] → 8,14-Dihydroxyefavirenz [extracellular space] | several | - | - | -
8OH_EFV_GLCt2: Glucuronate transport in via proton symport 8-hydroxy-Efavirenz Glucuronide | 8-hydroxy-Efavirenz Glucuronide [extracellular space] + H+ [extracellular space] → 8-hydroxy-Efavirenz Glucuronide [cytosol] + H+ [cytosol] | several | - | - | -
8OH_EFVte: beta-glucuronidase reaction product export 8-hydroxy-Efavirenz | 8-hydroxy-Efavirenz [cytosol] → 8-hydroxy-Efavirenz [extracellular space] | several | - | - | -
ACALDt: Acetaldehyde Reversible Transport | Acetaldehyde [extracellular space] ⇌ Acetaldehyde [cytosol] | several | - | - | -
ACGAMt2: N-acetylglucosamine transport via proton symport irreversible | N-acetyl-D-glucosamine [extracellular space] + H+ [extracellular space] → N-acetyl-D-glucosamine [cytosol] + H+ [cytosol] | several | - | - | -
ACGApts: N-Acetyl-D-glucosamine transport via PEP:Pyr PTS | N-acetyl-D-glucosamine [extracellular space] + Phosphoenolpyruvate [cytosol] → N-acetyl-D-glucosamine 6-phosphate(2-) [cytosol] + Pyruvate [cytosol] | several | 2.7.1.69 | unknown genes and SAG0144_RS113430 | -
ACMPGLUt2: Glucuronate transport in via proton symport Acetaminophen glucuronide | Acetaminophen glucuronide [extracellular space] + H+ [extracellular space] → Acetaminophen glucuronide [cytosol] + H+ [cytosol] | several | - | - | -
ACMP_GLCt2: Glucuronate transport in via proton symport Acetaminophen Glucuronide | Acetaminophen Glucuronide [extracellular space] + H+ [extracellular space] → Acetaminophen Glucuronide [cytosol] + H+ [cytosol] | several | - | - | -
ACMPte: beta-glucuronidase reaction product export Acetaminophen | acetaminophen/ paracetamol [cytosol] → acetaminophen/ paracetamol [extracellular space] | several | - | - | -
ACNAMabc: N-acetylneuraminic acid uptake via ABC transporter | N-acetylneuraminate [extracellular space] + ATP [cytosol] + H2O [cytosol] → N-acetylneuraminate [cytosol] + ADP [cytosol] + H+ [cytosol] + phosphate [cytosol] | several | - | - | -
ACTNdiff: R acetoin diffusion | (R)-Acetoin [extracellular space] ⇌ (R)-Acetoin [cytosol] | several | - | - | -
AC_AMN_B_GLY_GLCt2: Glucuronate transport in via proton symport Acetyl 4-Aminobenzoylglycine Glucuronide | Acetyl 4-Aminobenzoylglycine Glucuronide [extracellular space] + H+ [extracellular space] → Acetyl 4-Aminobenzoylglycine Glucuronide [cytosol] + H+ [cytosol] | several | - | - | -
AC_AMN_B_GLYte: beta-glucuronidase reaction product export Acetyl 4-Aminobenzoylglycine | Acetyl 4-Aminobenzoylglycine [cytosol] → Acetyl 4-Aminobenzoylglycine [extracellular space] | several | - | - | -
ACtr: acetate transporter | Acetate [extracellular space] ⇌ Acetate [cytosol] | several | - | - | -
ALAASPabc: L-alanyl-L-aspartate transport via ABC system | L-alanyl-L-aspartate [extracellular space] + ATP [cytosol] + H2O [cytosol] → ADP [cytosol] + L-alanyl-L-aspartate [cytosol] + H+ [cytosol] + phosphate [cytosol] | several | - | SAG0144_RS119745 or (SAG0144_RS117510 or SAG0144_RS119755) or SAG0144_RS119750 or SAG0144_RS119765 | -
ALAGLNabc: L-alanyl-L-glutamine transport via ABC system | L-alanyl-L-glutamine [extracellular space] + ATP [cytosol] + H2O [cytosol] → ADP [cytosol] + L-alanyl-L-glutamine [cytosol] + H+ [cytosol] + phosphate [cytosol] | several | - | SAG0144_RS119745 or (SAG0144_RS119755 or SAG0144_RS117510) or SAG0144_RS119750 or SAG0144_RS119765 | -
ALAGLUabc: L-alanyl-L-glutamate transport via ABC system | L-alanyl-L-glutamate [extracellular space] + ATP [cytosol] + H2O [cytosol] → ADP [cytosol] + L-alanyl-L-glutamate [cytosol] + H+ [cytosol] + phosphate [cytosol] | several | - | SAG0144_RS119745 or (SAG0144_RS117510 or SAG0144_RS119755) or SAG0144_RS119750 or SAG0144_RS119765 | -
ALAGLYabc: L-alanylglycine transport via ABC system | L-alanylglycine [extracellular space] + ATP [cytosol] + H2O [cytosol] → ADP [cytosol] + L-alanylglycine [cytosol] + H+ [cytosol] + phosphate [cytosol] | several | - | SAG0144_RS119745 or (SAG0144_RS117510 or SAG0144_RS119755) or SAG0144_RS119750 or SAG0144_RS119765 | -
ALAHISabc: L-alanyl-L-histidine transport via ABC system | L-alanyl-L-histidine [extracellular space] + ATP [cytosol] + H2O [cytosol] → ADP [cytosol] + L-alanyl-L-histidine [cytosol] + H+ [cytosol] + phosphate [cytosol] | several | - | SAG0144_RS119745 or (SAG0144_RS119755 or SAG0144_RS117510) or SAG0144_RS119750 or SAG0144_RS119765 | -
ALALEUabc: L-alanyl-L-leucine transport via ABC system | L-alanyl-L-leucine [extracellular space] + ATP [cytosol] + H2O [cytosol] → ADP [cytosol] + L-alanyl-L-leucine [cytosol] + H+ [cytosol] + phosphate [cytosol] | several | - | SAG0144_RS119745 or (SAG0144_RS119755 or SAG0144_RS117510) or SAG0144_RS119750 or SAG0144_RS119765 | -
ALATHRabc: L-alanyl-L-threonine transport via ABC system | L-alanyl-L-threonine [extracellular space] + ATP [cytosol] + H2O [cytosol] → ADP [cytosol] + L-alanyl-L-threonine [cytosol] + H+ [cytosol] + phosphate [cytosol] | several | - | SAG0144_RS119745 or (SAG0144_RS119755 or SAG0144_RS117510) or SAG0144_RS119750 or SAG0144_RS119765 | -
ALAt2r: L-Alanine Reversible Transport via Proton Symport | L-alanine [extracellular space] + H+ [extracellular space] ⇌ L-alanine [cytosol] + H+ [cytosol] | several | - | - | -
ALPZ_4OH_GLCt2: Glucuronate transport in via proton symport 4-Hydroxyalprazolam Glucuronide | 4-Hydroxyalprazolam Glucuronide [extracellular space] + H+ [extracellular space] → 4-Hydroxyalprazolam Glucuronide [cytosol] + H+ [cytosol] | several | - | - | -
ALPZ_4OHte: beta-glucuronidase reaction product export 4-Hydroxyalprazolam | 4-Hydroxyalprazolam [cytosol] → 4-Hydroxyalprazolam [extracellular space] | several | - | - | -
ALPZ_AOH_GLCt2: Glucuronate transport in via proton symport Alpha-Hydroxyalprazolam Glucuronide | Alpha-Hydroxyalprazolam Glucuronide [extracellular space] + H+ [extracellular space] → Alpha-Hydroxyalprazolam Glucuronide [cytosol] + H+ [cytosol] | several | - | - | -
ALPZ_AOHte: beta-glucuronidase reaction product export Alpha-Hydroxyalprazolam | Alpha-Hydroxyalprazolam [cytosol] → Alpha-Hydroxyalprazolam [extracellular space] | several | - | - | -
AM14_GLCt2: Glucuronate transport in via proton symport Desmethylalfentanil Glucuronide (AM14 Glucuronide) | Desmethylalfentanil Glucuronide (AM14 Glucuronide) [extracellular space] + H+ [extracellular space] → Desmethylalfentanil Glucuronide (AM14 Glucuronide) [cytosol] + H+ [cytosol] | several | - | - | -
AM14te: beta-glucuronidase reaction product export Desmethylalfentanil (AM14) | Desmethylalfentanil (AM14) [cytosol] → Desmethylalfentanil (AM14) [extracellular space] | several | - | - | -
AM1CCSte: beta-glucuronidase reaction product export AM1c (cyclosporine) | AM1c (cyclosporine) [cytosol] → AM1c (cyclosporine) [extracellular space] | several | - | - | -
AM1CGLCt2: Glucuronate transport in via proton symport AM1c-glucuronide (cyclosporine) | AM1c-glucuronide (cyclosporine) [extracellular space] + H+ [extracellular space] → AM1c-glucuronide (cyclosporine) [cytosol] + H+ [cytosol] | several | - | - | -
AM5_GLCt2: Glucuronate transport in via proton symport N-(4-Hydroxyphenyl)Propanamide Glucuronide (AM5 Glucuronide) | N-(4-Hydroxyphenyl)Propanamide Glucuronide (AM5 Glucuronide) [extracellular space] + H+ [extracellular space] → N-(4-Hydroxyphenyl)Propanamide Glucuronide (AM5 Glucuronide) [cytosol] + H+ [cytosol] | several | - | - | -
AM5te: beta-glucuronidase reaction product export N-(4-Hydroxyphenyl)Propanamide (AM5) | N-(4-Hydroxyphenyl)Propanamide (AM5) [cytosol] → N-(4-Hydroxyphenyl)Propanamide (AM5) [extracellular space] | several | - | - | -
AM6_GLCt2: Glucuronate transport in via proton symport Desmethylnoralfentanil Glucuronide (AM6 Glucuronide) | Desmethylnoralfentanil Glucuronide (AM6 Glucuronide) [extracellular space] + H+ [extracellular space] → Desmethylnoralfentanil Glucuronide (AM6 Glucuronide) [cytosol] + H+ [cytosol] | several | - | - | -
AM6te: beta-glucuronidase reaction product export Desmethylnoralfentanil (AM6) | Desmethylnoralfentanil (AM6) [cytosol] → Desmethylnoralfentanil (AM6) [extracellular space] | several | - | - | -
AMIO_C_GLCt2: Glucuronate transport in via proton symport Carboxylamiodarone Glucuronide (M19) | Carboxylamiodarone Glucuronide (M19) [extracellular space] + H+ [extracellular space] → Carboxylamiodarone Glucuronide (M19) [cytosol] + H+ [cytosol] | several | - | - | -
AMIO_Cte: beta-glucuronidase reaction product export Carboxylamiodarone (M12) | Carboxylamiodarone (M12) [cytosol] → Carboxylamiodarone (M12) [extracellular space] | several | - | - | -
AMIO_GLCt2: Glucuronate transport in via proton symport Amiodarone Glucuronide (M16) | Amiodarone Glucuronide (M16) [extracellular space] + H+ [extracellular space] → Amiodarone Glucuronide (M16) [cytosol] + H+ [cytosol] | several | - | - | -
AMIOte: beta-glucuronidase reaction product export Amiodarone | Amiodarone [cytosol] → Amiodarone [extracellular space] | several | - | - | -
AMNTD_M6_GLCt2: Glucuronate transport in via proton symport Amantadine M6 Glucuronide | Amantadine M6 Glucuronide [extracellular space] + H+ [extracellular space] → Amantadine M6 Glucuronide [cytosol] + H+ [cytosol] | several | - | - | -
AMNTD_M6te: beta-glucuronidase reaction product export Oxidation Product Of M3 M6 | Oxidation Product Of M3 M6 [cytosol] → Oxidation Product Of M3 M6 [extracellular space] | several | - | - | -
AMN_B_GLY_GLCt2: Glucuronate transport in via proton symport 4-Aminobenzoylglycine Glucuronide | 4-Aminobenzoylglycine Glucuronide [extracellular space] + H+ [extracellular space] → 4-Aminobenzoylglycine Glucuronide [cytosol] + H+ [cytosol] | several | - | - | -
AMN_B_GLYte: beta-glucuronidase reaction product export 4-Aminobenzoylglycine | 4-Aminobenzoylglycine [cytosol] → 4-Aminobenzoylglycine [extracellular space] | several | - | - | -
ARBTpts: arbutin transport via PEP:Pyr PTS | Arbutin [extracellular space] + Phosphoenolpyruvate [cytosol] → Arbutin 6-phosphate [cytosol] + Pyruvate [cytosol] | several | - | (SAG0144_RS113580 or SAG0144_RS116310) and (SAG0144_RS113580 or SAG0144_RS116310) and SAG0144_RS113430 and (SAG0144_RS116310 or SAG0144_RS113580) and unknown gene | -
ARBabc: L-arabinose transport via ABC system | L-arabinose [extracellular space] + ATP [cytosol] + H2O [cytosol] → ADP [cytosol] + L-arabinose [cytosol] + H+ [cytosol] + phosphate [cytosol] | several | 3.6.3.17 | SAG0144_RS114775 | -
ARGt2: L arginine transport in via proton symport | L-arginine [extracellular space] + H+ [extracellular space] → L-arginine [cytosol] + H+ [cytosol] | several | - | - | -
r1667: Y+Lat2 Utilized Transport | L-arginine [extracellular space] + Ornithine [cytosol] ⇌ L-arginine [cytosol] + Ornithine [extracellular space] | several | - | SAG0144_RS119485 or SAG0144_RS119280 | -
ARSENBabc: arsenobetaine transport in via ABC system | Arsenobetaine [extracellular space] + ATP [cytosol] + H2O [cytosol] → ADP [cytosol] + Arsenobetaine [cytosol] + H+ [cytosol] + phosphate [cytosol] | several | - | SAG0144_RS115145 and SAG0144_RS115150 and SAG0144_RS115150 | -
ASPt2r: L-aspartate reversible transport via proton symport | L-aspartate [extracellular space] + H+ [extracellular space] ⇌ L-aspartate [cytosol] + H+ [cytosol] | several | - | - | -
ATVACIDte: beta-glucuronidase reaction product export atorvastatin-acid | atorvastatin-acid [cytosol] → atorvastatin-acid [extracellular space] | several | - | - | -
ATVACYLGLUCt2: Glucuronate transport in via proton symport atorvastatin-acyl-glucuronide / G2 | atorvastatin-acyl-glucuronide / G2 [extracellular space] + H+ [extracellular space] → atorvastatin-acyl-glucuronide / G2 [cytosol] + H+ [cytosol] | several | - | - | -
ATVETHGLUCt2: Glucuronate transport in via proton symport atorvastatin-ether-glucuronide -G1 | atorvastatin-ether-glucuronide -G1 [extracellular space] + H+ [extracellular space] → atorvastatin-ether-glucuronide -G1 [cytosol] + H+ [cytosol] | several | - | - | -
ATVLACGLUCt2: Glucuronate transport in via proton symport atorvastatin-lactone-ether-glucuronide / G3 | atorvastatin-lactone-ether-glucuronide / G3 [extracellular space] + H+ [extracellular space] → atorvastatin-lactone-ether-glucuronide / G3 [cytosol] + H+ [cytosol] | several | - | - | -
ATVLACte: beta-glucuronidase reaction product export atorvastatin-lactone | atorvastatin-lactone [cytosol] → atorvastatin-lactone [extracellular space] | several | - | - | -
BHPM_GLCt2: Glucuronate transport in via proton symport Bis-(P-Hydroxy-Phenyl)-Pyridyl-2-Methane Glucuronide | Bis-(P-Hydroxy-Phenyl)-Pyridyl-2-Methane Glucuronide [extracellular space] + H+ [extracellular space] → Bis-(P-Hydroxy-Phenyl)-Pyridyl-2-Methane Glucuronide [cytosol] + H+ [cytosol] | several | - | - | -
BHPMte: beta-glucuronidase reaction product export (Bis-(P-Hydroxyphenyl)-Pyridyl-2-Methane | (Bis-(P-Hydroxyphenyl)-Pyridyl-2-Methane [cytosol] → (Bis-(P-Hydroxyphenyl)-Pyridyl-2-Methane [extracellular space] | several | - | - | -
BILR_355te: beta-glucuronidase reaction product export BILR 355 | BILR 355 [cytosol] → BILR 355 [extracellular space] | several | - | - | -
BILR_M10t2: Glucuronate transport in via proton symport BILR M10 | BILR M10 [extracellular space] + H+ [extracellular space] → BILR M10 [cytosol] + H+ [cytosol] | several | - | - | -
BILR_M12t2: Glucuronate transport in via proton symport BILR M12 | BILR M12 [extracellular space] + H+ [extracellular space] → BILR M12 [cytosol] + H+ [cytosol] | several | - | - | -
BILR_M14te: beta-glucuronidase reaction product export BILR M14 | BILR M14 [cytosol] → BILR M14 [extracellular space] | several | - | - | -
BILR_M15t2: Glucuronate transport in via proton symport BILR M15 | BILR M15 [extracellular space] + H+ [extracellular space] → BILR M15 [cytosol] + H+ [cytosol] | several | - | - | -
BILR_M16t2: Glucuronate transport in via proton symport BILR M16 | BILR M16 [extracellular space] + H+ [extracellular space] → BILR M16 [cytosol] + H+ [cytosol] | several | - | - | -
BILR_M7te: beta-glucuronidase reaction product export BILR M7 | BILR M7 [cytosol] → BILR M7 [extracellular space] | several | - | - | -
BSN_GLCt2: Glucuronate transport in via proton symport Bosentan Glucuronide | Bosentan Glucuronide [extracellular space] + H+ [extracellular space] → Bosentan Glucuronide [cytosol] + H+ [cytosol] | several | - | - | -
BSNte: beta-glucuronidase reaction product export Bosentan | Bosentan [cytosol] → Bosentan [extracellular space] | several | - | - | -
BTNabc: Biotin transport via ABC system | ATP [cytosol] + Biotin [extracellular space] + H2O [cytosol] → ADP [cytosol] + Biotin [cytosol] + H+ [cytosol] + phosphate [cytosol] | several | - | SAG0144_RS120145 or SAG0144_RS117170 | -
BZ_GLCt2: Glucuronate transport in via proton symport Benzoic Acid Glucuronide | Benzoic Acid Glucuronide [extracellular space] + H+ [extracellular space] → Benzoic Acid Glucuronide [cytosol] + H+ [cytosol] | several | - | - | -
BZte: beta-glucuronidase reaction product export Benzoate | benzoate [cytosol] → benzoate [extracellular space] | several | - | - | -
CARIBUPGLU_St2: Glucuronate transport in via proton symport (in),S-carboxy ibuprofen glucuronide | S-carboxy ibuprofen glucuronide [extracellular space] + H+ [extracellular space] → S-carboxy ibuprofen glucuronide [cytosol] + H+ [cytosol] | several | - | - | -
CARIBUP_Ste: beta-glucuronidase reaction product export,S-carboxy ibuprofen | S-carboxy ibuprofen [cytosol] → S-carboxy ibuprofen [extracellular space] | several | - | - | -
CAt4i: Calcium transport via proton antiport, irreversible | calcium(2+) [extracellular space] + H+ [cytosol] → calcium(2+) [cytosol] + H+ [extracellular space] | several | - | - | -
CBZ_GLCt2: Glucuronate transport in via proton symport Carbamazepine Glucuronide | Carbamazepine Glucuronide [extracellular space] + H+ [extracellular space] → Carbamazepine Glucuronide [cytosol] + H+ [cytosol] | several | - | - | -
CBZte: beta-glucuronidase reaction product export Carbamazepine | Carbamazepine [cytosol] → Carbamazepine [extracellular space] | several | - | - | -
CD6168_GLCt2: Glucuronate transport in via proton symport CD6168 Glucuronide | CD6168 Glucuronide [extracellular space] + H+ [extracellular space] → CD6168 Glucuronide [cytosol] + H+ [cytosol] | several | - | - | -
CD6168te: beta-glucuronidase reaction product export CD6168 | CD6168 [cytosol] → CD6168 [extracellular space] | several | - | - | -
CELBpts: cellobiose transport via PEPPyr PTS | cellobiose [extracellular space] + Phosphoenolpyruvate [cytosol] → 6-Phospho-beta-D-glucosyl-(1,4)-D-glucose [cytosol] + Pyruvate [cytosol] | several | - | (SAG0144_RS111335 and SAG0144_RS111325) or SAG0144_RS111330 | -
CGLYabc: L-cysteinylglycine transport via ABC system | ATP [cytosol] + L-cysteinylglycine [extracellular space] + H2O [cytosol] → ADP [cytosol] + L-cysteinylglycine [cytosol] + H+ [cytosol] + phosphate [cytosol] | several | - | SAG0144_RS119745 or (SAG0144_RS119755 or SAG0144_RS117510) or SAG0144_RS119750 or SAG0144_RS119765 | -
CHLPHNCL_GLCt2: Glucuronate transport in via proton symport Chloramphenicol 3-Glucuronide | Chloramphenicol 3-Glucuronide [extracellular space] + H+ [extracellular space] → Chloramphenicol 3-Glucuronide [cytosol] + H+ [cytosol] | several | - | - | -
CHLabc: choline transport via ABC system | ATP [cytosol] + Choline [extracellular space] + H2O [cytosol] → ADP [cytosol] + Choline [cytosol] + H+ [cytosol] + phosphate [cytosol] | several | - | SAG0144_RS119930 and SAG0144_RS117380 and SAG0144_RS117370 and SAG0144_RS117375 | -
CHOLabc: Choline ABC transport | ATP [cytosol] + Choline sulfate [extracellular space] + H2O [cytosol] → ADP [cytosol] + Choline sulfate [cytosol] + H+ [cytosol] + phosphate [cytosol] | several | - | SAG0144_RS119930 and SAG0144_RS117380 and SAG0144_RS117375 and SAG0144_RS117370 | -
CLCXB_C_GLCt2: Glucuronate transport in via proton symport Carboxycelecoxib Glucuronide | Carboxycelecoxib Glucuronide [extracellular space] + H+ [extracellular space] → Carboxycelecoxib Glucuronide [cytosol] + H+ [cytosol] | several | - | - | -
CLCXB_Cte: beta-glucuronidase reaction product export Carboxycelecoxib | Carboxycelecoxib [cytosol] → Carboxycelecoxib [extracellular space] | several | - | - | -
CLCXB_GLCt2: Glucuronate transport in via proton symport Celecoxib Glucuronide | Celecoxib Glucuronide [extracellular space] + H+ [extracellular space] → Celecoxib Glucuronide [cytosol] + H+ [cytosol] | several | - | - | -
CLCXBte: beta-glucuronidase reaction product export Celecoxib | Celecoxib [cytosol] → Celecoxib [extracellular space] | several | - | - | -
CLOBI_Cte: beta-glucuronidase reaction product export Clopidogrel Carboxylic Acid | Clopidogrel Carboxylic Acid [cytosol] → Clopidogrel Carboxylic Acid [extracellular space] | several | - | - | -
CLOBI_GLCt2: Glucuronate transport in via proton symport Clopidogrel Acyl-Beta-D-Glucuronide | Clopidogrel Acyl-Beta-D-Glucuronide [extracellular space] + H+ [extracellular space] → Clopidogrel Acyl-Beta-D-Glucuronide [cytosol] + H+ [cytosol] | several | - | - | -
CO2t: CO2 Transporter via Diffusion | CO2 [extracellular space] ⇌ CO2 [cytosol] | several | - | - | -
COBALTt5: cobalt transport in/out via permease (no H+) | Co2+ [cytosol] ⇌ Co2+ [extracellular space] | several | - | SAG0144_RS117240 or SAG0144_RS113180 or SAG0144_RS121355 | -
CRNabc: L-carnitine transport via ABC system | ATP [cytosol] + L-Carnitine [extracellular space] + H2O [cytosol] → ADP [cytosol] + L-Carnitine [cytosol] + H+ [cytosol] + phosphate [cytosol] | several | - | SAG0144_RS117375 and SAG0144_RS117370 and SAG0144_RS119930 and SAG0144_RS117380 | -
CRVSM1te: beta-glucuronidase reaction product export cerivastatin-M1 | cerivastatin-M1 [cytosol] → cerivastatin-M1 [extracellular space] | several | - | - | -
CRVSM23te: beta-glucuronidase reaction product export cerivastatin-M23 | cerivastatin-M23 [cytosol] → cerivastatin-M23 [extracellular space] | several | - | - | -
CTBTabc: Crotono-betaine ABC transport | ATP [cytosol] + crotonobetaine [extracellular space] + H2O [cytosol] → ADP [cytosol] + crotonobetaine [cytosol] + H+ [cytosol] + phosphate [cytosol] | several | - | SAG0144_RS115150 and SAG0144_RS115150 and SAG0144_RS115145 | -
CVM1GLUCt2: Glucuronate transport in via proton symport cerivastatin-M1-glucuronide | cerivastatin-M1-glucuronide [extracellular space] + H+ [extracellular space] → cerivastatin-M1-glucuronide [cytosol] + H+ [cytosol] | several | - | - | -
CVM23GLUCt2: Glucuronate transport in via proton symport cerivastatin-M23-glucuronide | cerivastatin-M23-glucuronide [extracellular space] + H+ [extracellular space] → cerivastatin-M23-glucuronide [cytosol] + H+ [cytosol] | several | - | - | -
CYSabc: L-cysteine transport via ABC system | ATP [cytosol] + L-cysteine [extracellular space] + H2O [cytosol] → ADP [cytosol] + L-cysteine [cytosol] + H+ [cytosol] + phosphate [cytosol] | several | 3.6.3.21 | SAG0144_RS116350 or SAG0144_RS121025 or SAG0144_RS120875 | -
DAA_GLCt2: Glucuronate transport in via proton symport Deaminated Amiodarone Glucuronide (M14) | Deaminated Amiodarone Glucuronide (M14) [extracellular space] + H+ [extracellular space] → Deaminated Amiodarone Glucuronide (M14) [cytosol] + H+ [cytosol] | several | - | - | -